AGORA 1.03 Staphylococcus cohnii hu-01: Transport, extracellular (part 1 of 2)
Organism: Staphylococcus cohnii hu-01
188 reactions and 202 genes.

reaction | equation | compartment | EC | gene rule | PMID
12DGR180ti: 1,2 diacylglycerol transport (extracellular to cytoplasm, n-C18:0) | 1,2-Diacyl-sn-glycerol (dioctadecanoyl, n-C18:0) [extracellular space] => 1,2-Diacyl-sn-glycerol (dioctadecanoyl, n-C18:0) [cytosol] | several | - | - | -
2HYOXPLACt2r: 2-Hydroxyphenylacetate transport in via proton symport reversible | 2-Hydroxyphenylacetate [extracellular space] + proton [extracellular space] <=> 2-Hydroxyphenylacetate [cytosol] + proton [cytosol] | several | - | - | -
33HPHACt2r: 3-Hydroxyphenylacetate transport in via proton symport reversible | 3-Hydroxyphenylacetate [extracellular space] + proton [extracellular space] <=> 3-Hydroxyphenylacetate [cytosol] + proton [cytosol] | several | - | - | -
34DHPHAt2r: (3,4-dihydroxyphenyl)acetate transport in via proton symport reversible | (3,4-dihydroxyphenyl)acetate [extracellular space] + proton [extracellular space] <=> (3,4-dihydroxyphenyl)acetate [cytosol] + proton [cytosol] | several | - | - | -
3MOPt2r: 3-Methyl-2-oxopentanoate transport via proton symport reversible | 3-methyl-2-oxopentanoate [extracellular space] + proton [extracellular space] <=> 3-methyl-2-oxopentanoate [cytosol] + proton [cytosol] | several | - | - | -
4ABZt2: 4-aminobenzoic acid transport via proton symport | 4-Aminobenzoate [extracellular space] + proton [extracellular space] => 4-Aminobenzoate [cytosol] + proton [cytosol] | several | - | - | -
4HBZt2: 4-Hydroxybenzoate transport via proton symport | 4-hydroxybenzoate [extracellular space] + proton [extracellular space] <=> 4-hydroxybenzoate [cytosol] + proton [cytosol] | several | - | - | -
ABUTt2r: Transport of 4-Aminobutyrate  via Proton Symport, Reversible | 4-Aminobutanoate [extracellular space] + proton [extracellular space] <=> 4-Aminobutanoate [cytosol] + proton [cytosol] | several | - | g.213837.CDS.1087 | -
ACACt2: Acetoacetate Transport via Proton Symport | acetoacetate [extracellular space] + proton [extracellular space] <=> acetoacetate [cytosol] + proton [cytosol] | several | - | g.213837.CDS.134 | -
ACALDt: Acetaldehyde Reversible Transport | acetaldehyde [extracellular space] <=> acetaldehyde [cytosol] | several | - | - | -
ACGApts: N-Acetyl-D-glucosamine transport via PEP:Pyr PTS | N-acetyl-D-glucosamine [extracellular space] + Phosphoenolpyruvate [cytosol] => N-acetyl-D-glucosamine 6-phosphate(2-) [cytosol] + pyruvate [cytosol] | several | - | (g.213837.CDS.806 or g.213837.CDS.2829) and (g.213837.CDS.806 or g.213837.CDS.2829) and unknown gene and g.213837.CDS.2520 | -
ACt2r: Acetate Reversible Transport via Proton Symport | acetate [extracellular space] + proton [extracellular space] <=> acetate [cytosol] + proton [cytosol] | several | - | - | -
ADNCNT3tc: Adenosine Transport Cnt3 | Adenosine [extracellular space] + proton [extracellular space] <=> Adenosine [cytosol] + proton [cytosol] | several | - | g.213837.CDS.1424 or g.213837.CDS.91 or g.213837.CDS.1562 or g.213837.CDS.747 or g.213837.CDS.108 or g.213837.CDS.867 or g.213837.CDS.1802 | -
ALAASPabc: L-alanyl-L-aspartate transport via ABC system | L-alanyl-L-aspartate [extracellular space] + ATP [cytosol] + Water [cytosol] => ADP [cytosol] + L-alanyl-L-aspartate [cytosol] + proton [cytosol] + hydrogenphosphate [cytosol] | several | - | (g.213837.CDS.5097 or g.213837.CDS.617 or g.213837.CDS.4553 or g.213837.CDS.3567) or (g.213837.CDS.3332 or g.213837.CDS.623 or g.213837.CDS.4864 or g.213837.CDS.5212 or g.213837.CDS.1449 or g.213837.CDS.3494 or g.213837.CDS.4414) or (g.213837.CDS.519 or g.213837.CDS.5173 or g.213837.CDS.4782 or g.213837.CDS.3885) or (g.213837.CDS.3982 or g.213837.CDS.1179 or g.213837.CDS.5180 or g.213837.CDS.4326 or g.213837.CDS.743 or g.213837.CDS.1413 or g.213837.CDS.387 or g.213837.CDS.4845 or g.213837.CDS.5592 or g.213837.CDS.3784 or g.213837.CDS.5622 or g.213837.CDS.4259 or g.213837.CDS.5189 or g.213837.CDS.1906 or g.213837.CDS.4697) | -
ALAGLNabc: L-alanyl-L-glutamine transport via ABC system | L-alanyl-L-glutamine [extracellular space] + ATP [cytosol] + Water [cytosol] => ADP [cytosol] + L-alanyl-L-glutamine [cytosol] + proton [cytosol] + hydrogenphosphate [cytosol] | several | - | (g.213837.CDS.3567 or g.213837.CDS.4553 or g.213837.CDS.5097 or g.213837.CDS.617) or (g.213837.CDS.4864 or g.213837.CDS.5212 or g.213837.CDS.623 or g.213837.CDS.1449 or g.213837.CDS.3332 or g.213837.CDS.4414 or g.213837.CDS.3494) or (g.213837.CDS.3885 or g.213837.CDS.5173 or g.213837.CDS.4782 or g.213837.CDS.519) or (g.213837.CDS.5180 or g.213837.CDS.3982 or g.213837.CDS.1179 or g.213837.CDS.387 or g.213837.CDS.1413 or g.213837.CDS.743 or g.213837.CDS.4326 or g.213837.CDS.3784 or g.213837.CDS.5592 or g.213837.CDS.4845 or g.213837.CDS.1906 or g.213837.CDS.4697 or g.213837.CDS.5189 or g.213837.CDS.4259 or g.213837.CDS.5622) | -
ALAGLUabc: L-alanyl-L-glutamate transport via ABC system | L-alanyl-L-glutamate [extracellular space] + ATP [cytosol] + Water [cytosol] => ADP [cytosol] + L-alanyl-L-glutamate [cytosol] + proton [cytosol] + hydrogenphosphate [cytosol] | several | - | (g.213837.CDS.4553 or g.213837.CDS.617 or g.213837.CDS.5097 or g.213837.CDS.3567) or (g.213837.CDS.3332 or g.213837.CDS.4864 or g.213837.CDS.1449 or g.213837.CDS.623 or g.213837.CDS.5212 or g.213837.CDS.4414 or g.213837.CDS.3494) or (g.213837.CDS.5173 or g.213837.CDS.4782 or g.213837.CDS.3885 or g.213837.CDS.519) or (g.213837.CDS.387 or g.213837.CDS.1413 or g.213837.CDS.743 or g.213837.CDS.4326 or g.213837.CDS.5180 or g.213837.CDS.1179 or g.213837.CDS.3982 or g.213837.CDS.4697 or g.213837.CDS.1906 or g.213837.CDS.5189 or g.213837.CDS.4259 or g.213837.CDS.5622 or g.213837.CDS.5592 or g.213837.CDS.3784 or g.213837.CDS.4845) | -
ALAGLYabc: L-alanylglycine transport via ABC system | L-alanylglycine [extracellular space] + ATP [cytosol] + Water [cytosol] => ADP [cytosol] + L-alanylglycine [cytosol] + proton [cytosol] + hydrogenphosphate [cytosol] | several | - | (g.213837.CDS.4553 or g.213837.CDS.5097 or g.213837.CDS.617 or g.213837.CDS.3567) or (g.213837.CDS.4864 or g.213837.CDS.623 or g.213837.CDS.1449 or g.213837.CDS.5212 or g.213837.CDS.3332 or g.213837.CDS.3494 or g.213837.CDS.4414) or (g.213837.CDS.5173 or g.213837.CDS.4782 or g.213837.CDS.3885 or g.213837.CDS.519) or (g.213837.CDS.5180 or g.213837.CDS.3982 or g.213837.CDS.1179 or g.213837.CDS.743 or g.213837.CDS.387 or g.213837.CDS.1413 or g.213837.CDS.4326 or g.213837.CDS.4845 or g.213837.CDS.3784 or g.213837.CDS.5592 or g.213837.CDS.5189 or g.213837.CDS.4697 or g.213837.CDS.1906 or g.213837.CDS.5622 or g.213837.CDS.4259) | -
ALAHISabc: L-alanyl-L-histidine transport via ABC system | L-alanyl-L-histidine [extracellular space] + ATP [cytosol] + Water [cytosol] => ADP [cytosol] + L-alanyl-L-histidine [cytosol] + proton [cytosol] + hydrogenphosphate [cytosol] | several | - | (g.213837.CDS.3567 or g.213837.CDS.4553 or g.213837.CDS.617 or g.213837.CDS.5097) or (g.213837.CDS.3332 or g.213837.CDS.4864 or g.213837.CDS.1449 or g.213837.CDS.623 or g.213837.CDS.5212 or g.213837.CDS.3494 or g.213837.CDS.4414) or (g.213837.CDS.519 or g.213837.CDS.3885 or g.213837.CDS.5173 or g.213837.CDS.4782) or (g.213837.CDS.3982 or g.213837.CDS.1179 or g.213837.CDS.5180 or g.213837.CDS.4326 or g.213837.CDS.743 or g.213837.CDS.387 or g.213837.CDS.1413 or g.213837.CDS.4845 or g.213837.CDS.3784 or g.213837.CDS.5592 or g.213837.CDS.5622 or g.213837.CDS.4259 or g.213837.CDS.5189 or g.213837.CDS.4697 or g.213837.CDS.1906) | -
ALALEUabc: L-alanyl-L-leucine transport via ABC system | L-alanyl-L-leucine [extracellular space] + ATP [cytosol] + Water [cytosol] => ADP [cytosol] + L-alanyl-L-leucine [cytosol] + proton [cytosol] + hydrogenphosphate [cytosol] | several | - | (g.213837.CDS.617 or g.213837.CDS.5097 or g.213837.CDS.4553 or g.213837.CDS.3567) or (g.213837.CDS.3332 or g.213837.CDS.4864 or g.213837.CDS.1449 or g.213837.CDS.623 or g.213837.CDS.5212 or g.213837.CDS.4414 or g.213837.CDS.3494) or (g.213837.CDS.519 or g.213837.CDS.3885 or g.213837.CDS.5173 or g.213837.CDS.4782) or (g.213837.CDS.1906 or g.213837.CDS.4697 or g.213837.CDS.5189 or g.213837.CDS.4259 or g.213837.CDS.5622 or g.213837.CDS.3784 or g.213837.CDS.5592 or g.213837.CDS.4845 or g.213837.CDS.387 or g.213837.CDS.1413 or g.213837.CDS.743 or g.213837.CDS.4326 or g.213837.CDS.5180 or g.213837.CDS.1179 or g.213837.CDS.3982) | -
ALATHRabc: L-alanyl-L-threonine transport via ABC system | L-alanyl-L-threonine [extracellular space] + ATP [cytosol] + Water [cytosol] => ADP [cytosol] + L-alanyl-L-threonine [cytosol] + proton [cytosol] + hydrogenphosphate [cytosol] | several | - | (g.213837.CDS.3567 or g.213837.CDS.5097 or g.213837.CDS.617 or g.213837.CDS.4553) or (g.213837.CDS.5212 or g.213837.CDS.4864 or g.213837.CDS.623 or g.213837.CDS.1449 or g.213837.CDS.3332 or g.213837.CDS.3494 or g.213837.CDS.4414) or (g.213837.CDS.3885 or g.213837.CDS.4782 or g.213837.CDS.5173 or g.213837.CDS.519) or (g.213837.CDS.4845 or g.213837.CDS.5592 or g.213837.CDS.3784 or g.213837.CDS.5189 or g.213837.CDS.1906 or g.213837.CDS.4697 or g.213837.CDS.5622 or g.213837.CDS.4259 or g.213837.CDS.5180 or g.213837.CDS.3982 or g.213837.CDS.1179 or g.213837.CDS.743 or g.213837.CDS.387 or g.213837.CDS.1413 or g.213837.CDS.4326) | -
ALAt2r: L-Alanine Reversible Transport via Proton Symport | L-alanine [extracellular space] + proton [extracellular space] <=> L-alanine [cytosol] + proton [cytosol] | several | - | - | -
ALAt4r: Alanine-Sodium symporter | L-alanine [extracellular space] + Sodium [extracellular space] <=> L-alanine [cytosol] + Sodium [cytosol] | several | - | g.213837.CDS.860 or g.213837.CDS.1471 or g.213837.CDS.167 or g.213837.CDS.296 or g.213837.CDS.4360 | -
ARBTpts: arbutin transport via PEP:Pyr PTS | Arbutin [extracellular space] + Phosphoenolpyruvate [cytosol] => Arbutin 6-phosphate [cytosol] + pyruvate [cytosol] | several | - | unknown genes and g.213837.CDS.2520 and unknown gene | -
ARBabc: L-arabinose transport via ABC system | L-arabinose [extracellular space] + ATP [cytosol] + Water [cytosol] => ADP [cytosol] + L-arabinose [cytosol] + proton [cytosol] + hydrogenphosphate [cytosol] | several | 3.6.3.17 | g.213837.CDS.3428 | -
ARGt2: L arginine transport in via proton symport | L-argininium(1+) [extracellular space] + proton [extracellular space] => L-argininium(1+) [cytosol] + proton [cytosol] | several | - | g.213837.CDS.1759 or g.213837.CDS.2464 or g.213837.CDS.934 or g.213837.CDS.1597 | -
r1667: Y+Lat2 Utilized Transport | L-argininium(1+) [extracellular space] + Ornithine [cytosol] <=> L-argininium(1+) [cytosol] + Ornithine [extracellular space] | several | - | g.213837.CDS.1118 or g.213837.CDS.4842 or g.213837.CDS.3684 | -
ARSENBabc: arsenobetaine transport in via ABC system | Arsenobetaine [extracellular space] + ATP [cytosol] + Water [cytosol] => ADP [cytosol] + Arsenobetaine [cytosol] + proton [cytosol] + hydrogenphosphate [cytosol] | several | - | (g.213837.CDS.2443 or g.213837.CDS.1479) and (g.213837.CDS.2329 or g.213837.CDS.1327) and (g.213837.CDS.1479 or g.213837.CDS.2403) | -
ARSENBt2: arsenobetaine transport in via proton symport | Arsenobetaine [extracellular space] + proton [extracellular space] <=> Arsenobetaine [cytosol] + proton [cytosol] | several | - | g.213837.CDS.458 or g.213837.CDS.2866 | -
ASNt2r: L-asparagine reversible transport via proton symport | L-asparagine [extracellular space] + proton [extracellular space] <=> L-asparagine [cytosol] + proton [cytosol] | several | - | - | -
ASO3t: arsenite transport via diffusion | arsenite [extracellular space] <=> arsenite [cytosol] | several | - | g.213837.CDS.423 or g.213837.CDS.4308 or g.213837.CDS.529 | -
ASO4t: Arsenate transport via permease | arsenate [extracellular space] <=> arsenate [cytosol] | several | - | g.213837.CDS.423 or g.213837.CDS.4308 or g.213837.CDS.529 | -
ASPt2r: L-aspartate reversible transport via proton symport | L-aspartate(1-) [extracellular space] + proton [extracellular space] <=> L-aspartate(1-) [cytosol] + proton [cytosol] | several | - | g.213837.CDS.4155 or g.213837.CDS.1488 | -
BHBtp: Transport of (R)-3-hydroxybutanoate [extraorganism-cytosol](passive) | (R)-3-hydroxybutyrate [extracellular space] <=> (R)-3-hydroxybutyrate [cytosol] | several | - | g.213837.CDS.1241 | -
BTNabc: Biotin transport via ABC system | ATP [cytosol] + Biotin [extracellular space] + Water [cytosol] => ADP [cytosol] + Biotin [cytosol] + proton [cytosol] + hydrogenphosphate [cytosol] | several | - | g.213837.CDS.373 or g.213837.CDS.2308 | -
BUTSO3abc: butanesulfonate transport via ABC system | ATP [cytosol] + butanesulfonate [extracellular space] + Water [cytosol] => ADP [cytosol] + butanesulfonate [cytosol] + proton [cytosol] + hydrogenphosphate [cytosol] | several | - | g.213837.CDS.603 and g.213837.CDS.877 and g.213837.CDS.344 | -
BUTt2: Butyrate transport via proton symport | butyrate [extracellular space] + proton [extracellular space] => butyrate [cytosol] + proton [cytosol] | several | - | g.213837.CDS.134 | -
CAt4i: Calcium transport via proton antiport, irreversible | calcium(2+) [extracellular space] + proton [cytosol] => calcium(2+) [cytosol] + proton [extracellular space] | several | - | g.213837.CDS.270 | -
CD2abc1: cadmium transport out via ABC system | ATP [cytosol] + Cadmium [cytosol] + Water [cytosol] => ADP [cytosol] + Cadmium [extracellular space] + proton [cytosol] + hydrogenphosphate [cytosol] | several | 3.6.3.3, 3.6.3.46 | g.213837.CDS.1890 or g.213837.CDS.864 | -
CD2t6r: cadmium transport out via antiport, reversible | Cadmium [cytosol] + proton [extracellular space] + potassium [extracellular space] <=> Cadmium [extracellular space] + proton [cytosol] + potassium [cytosol] | several | - | g.213837.CDS.440 | -
Kt1r: potassium transport via uniport reversible (facilitated diffusion) | potassium [extracellular space] <=> potassium [cytosol] | several | - | g.213837.CDS.1145 or g.213837.CDS.5504 | -
Kt3: potassium proton antiporter irreversible | proton [extracellular space] + potassium [cytosol] => proton [cytosol] + potassium [extracellular space] | several | - | g.213837.CDS.2960 or g.213837.CDS.5087 | -
ZN2t4: Zinc transport out via antiport | proton [extracellular space] + potassium [extracellular space] + Zinc [cytosol] <=> proton [cytosol] + potassium [cytosol] + Zinc [extracellular space] | several | - | g.213837.CDS.440 | -
ZNabc: zinc transport via ABC system | ATP [cytosol] + Water [cytosol] + Zinc [extracellular space] => ADP [cytosol] + proton [cytosol] + hydrogenphosphate [cytosol] + Zinc [cytosol] | several | 3.6.3.5 | g.213837.CDS.2849 and g.213837.CDS.2688 and g.213837.CDS.2867 | -
CELBpts: cellobiose transport via PEPPyr PTS | cellobiose [extracellular space] + Phosphoenolpyruvate [cytosol] => 6-Phospho-beta-D-glucosyl-(1,4)-D-glucose [cytosol] + pyruvate [cytosol] | several | - | ((g.213837.CDS.808 or g.213837.CDS.4961 or g.213837.CDS.635) and (g.213837.CDS.4219 or g.213837.CDS.209 or g.213837.CDS.231)) or (g.213837.CDS.4328 or g.213837.CDS.933 or g.213837.CDS.100) | -
CGLYabc: L-cysteinylglycine transport via ABC system | ATP [cytosol] + L-cysteinylglycine [extracellular space] + Water [cytosol] => ADP [cytosol] + L-cysteinylglycine [cytosol] + proton [cytosol] + hydrogenphosphate [cytosol] | several | - | (g.213837.CDS.5097 or g.213837.CDS.617 or g.213837.CDS.4553 or g.213837.CDS.3567) or (g.213837.CDS.3494 or g.213837.CDS.4414 or g.213837.CDS.623 or g.213837.CDS.4864 or g.213837.CDS.5212 or g.213837.CDS.1449 or g.213837.CDS.3332) or (g.213837.CDS.519 or g.213837.CDS.3885 or g.213837.CDS.4782 or g.213837.CDS.5173) or (g.213837.CDS.5180 or g.213837.CDS.3982 or g.213837.CDS.1179 or g.213837.CDS.743 or g.213837.CDS.387 or g.213837.CDS.1413 or g.213837.CDS.4326 or g.213837.CDS.4845 or g.213837.CDS.5592 or g.213837.CDS.3784 or g.213837.CDS.5189 or g.213837.CDS.4697 or g.213837.CDS.1906 or g.213837.CDS.5622 or g.213837.CDS.4259) | -
CHLt2r: choline transport via proton symport, reversible | Choline [extracellular space] + proton [extracellular space] <=> Choline [cytosol] + proton [cytosol] | several | - | g.213837.CDS.5731 | -
CO2t: CO2 Transporter via Diffusion | carbon dioxide [extracellular space] <=> carbon dioxide [cytosol] | several | - | unknown gene | -
COBALTt5: cobalt transport in/out via permease (no H+) | Co2+ [cytosol] <=> Co2+ [extracellular space] | several | - | g.213837.CDS.1733 or g.213837.CDS.3261 or g.213837.CDS.2533 | -
CTBTabc: Crotono-betaine ABC transport | ATP [cytosol] + crotonobetaine [extracellular space] + Water [cytosol] => ADP [cytosol] + crotonobetaine [cytosol] + proton [cytosol] + hydrogenphosphate [cytosol] | several | - | (g.213837.CDS.2329 or g.213837.CDS.1327) and (g.213837.CDS.1479 or g.213837.CDS.2443) and (g.213837.CDS.2403 or g.213837.CDS.1479) | -
CYSt2r: L-cysteine reversible transport via proton symport | L-cysteine [extracellular space] + proton [extracellular space] <=> L-cysteine [cytosol] + proton [cytosol] | several | - | - | -
CYTDt2r: Cytidine Transport in via Proton Symport, Reversible | Cytidine [extracellular space] + proton [extracellular space] <=> Cytidine [cytosol] + proton [cytosol] | several | - | g.213837.CDS.1802 or g.213837.CDS.867 or g.213837.CDS.108 or g.213837.CDS.747 or g.213837.CDS.91 or g.213837.CDS.1562 or g.213837.CDS.1424 | -
DADNt2r: deoxyadenosine transport in via proton symport reversible | 2-deoxyadenosine [extracellular space] + proton [extracellular space] <=> 2-deoxyadenosine [cytosol] + proton [cytosol] | several | - | (g.213837.CDS.747 or g.213837.CDS.91 or g.213837.CDS.1424 or g.213837.CDS.1562 or g.213837.CDS.1802 or g.213837.CDS.867 or g.213837.CDS.108) and unknown gene | -
DALAt2r: D-Alanine Transport via Proton Symport | D-alanine [extracellular space] + proton [extracellular space] <=> D-alanine [cytosol] + proton [cytosol] | several | - | g.213837.CDS.3152 or (g.213837.CDS.3152 and unknown gene) | -
DCYTt2r: deoxycytidine transport in via proton symport reversible | Deoxycytidine [extracellular space] + proton [extracellular space] <=> Deoxycytidine [cytosol] + proton [cytosol] | several | - | g.213837.CDS.867 or g.213837.CDS.1802 or g.213837.CDS.108 or g.213837.CDS.747 or g.213837.CDS.91 or g.213837.CDS.1562 or g.213837.CDS.1424 | -
DGSNt2: deoxyguanosine transport in via proton symport | Deoxyguanosine [extracellular space] + proton [extracellular space] => Deoxyguanosine [cytosol] + proton [cytosol] | several | - | g.213837.CDS.108 or g.213837.CDS.867 or g.213837.CDS.1802 or g.213837.CDS.1562 or g.213837.CDS.91 or g.213837.CDS.1424 or g.213837.CDS.747 | -
DINSt2: deoxyinosine transport in via proton symport | Deoxyinosine [extracellular space] + proton [extracellular space] => Deoxyinosine [cytosol] + proton [cytosol] | several | - | g.213837.CDS.867 or g.213837.CDS.1802 or g.213837.CDS.108 or g.213837.CDS.747 or g.213837.CDS.1424 or g.213837.CDS.91 or g.213837.CDS.1562 | -
DRIBabc: Deoxyribose transport via ABC system | ATP [cytosol] + 2-deoxy-D-ribose [extracellular space] + Water [cytosol] => ADP [cytosol] + 2-deoxy-D-ribose [cytosol] + proton [cytosol] + hydrogenphosphate [cytosol] | several | - | g.213837.CDS.1021 and g.213837.CDS.1571 and g.213837.CDS.1490 and g.213837.CDS.1178 | -
DSERt2r: d_Serine transport via proton symport | proton [extracellular space] + D-serine [extracellular space] <=> proton [cytosol] + D-serine [cytosol] | several | - | g.213837.CDS.3152 | -
DURIt2: deoxyuridine transport in via proton symport | Deoxyuridine [extracellular space] + proton [extracellular space] => Deoxyuridine [cytosol] + proton [cytosol] | several | - | g.213837.CDS.1802 or g.213837.CDS.867 or g.213837.CDS.108 or g.213837.CDS.747 or g.213837.CDS.1424 or g.213837.CDS.91 or g.213837.CDS.1562 | -
ETHSO3abc: ethanesulfonate transport via ABC system | ATP [cytosol] + ethanesulfonate [extracellular space] + Water [cytosol] => ADP [cytosol] + ethanesulfonate [cytosol] + proton [cytosol] + hydrogenphosphate [cytosol] | several | - | g.213837.CDS.344 and g.213837.CDS.877 and g.213837.CDS.603 | -
ETOHt: Ethanol Reversible Transport | ethanol [extracellular space] <=> ethanol [cytosol] | several | - | - | -
FE2abc: iron (II) transport via ABC system | ATP [cytosol] + Fe2+ [extracellular space] + Water [cytosol] => ADP [cytosol] + Fe2+ [cytosol] + proton [cytosol] + hydrogenphosphate [cytosol] | several | - | g.213837.CDS.607 or g.213837.CDS.2920 or g.213837.CDS.2494 | -
FE2DH: Fe2 NAD oxidoreductase | 2 Fe2+ + proton + Nicotinamide adenine dinucleotide <=> 2 Fe3+ + Nicotinamide adenine dinucleotide - reduced | cytosol | - | g.213837.CDS.2929 or g.213837.CDS.557 | -
FE3abc: iron (III) transport via ABC system | ATP [cytosol] + Fe3+ [extracellular space] + Water [cytosol] => ADP [cytosol] + Fe3+ [cytosol] + proton [cytosol] + hydrogenphosphate [cytosol] | several | 3.6.3.30 | unknown gene | -
FEDCabc: iron (III) dicitrate transport via ABC system | ATP [cytosol] + 2 Citrate [extracellular space] + Fe3+ [extracellular space] + Water [cytosol] => ADP [cytosol] + 2 Citrate [cytosol] + Fe3+ [cytosol] + proton [cytosol] + hydrogenphosphate [cytosol] | several | - | g.213837.CDS.4980 or g.213837.CDS.4319 or g.213837.CDS.1845 | -
FORt2r: formate transport in via proton symport | Formate [extracellular space] + proton [extracellular space] <=> Formate [cytosol] + proton [cytosol] | several | - | - | -
FRUpts: D-fructose transport via PEP:Pyr PTS | D-Fructose [extracellular space] + Phosphoenolpyruvate [cytosol] => D-Fructose 1-phosphate [cytosol] + pyruvate [cytosol] | several | - | g.213837.CDS.1462 and g.213837.CDS.1462 and unknown gene and g.213837.CDS.2520 and g.213837.CDS.1462 | -
GALTpts: Galactitol transport via PEP:Pyr PTS | galactitol [extracellular space] + Phosphoenolpyruvate [cytosol] => Galactitol 1-phosphate [cytosol] + pyruvate [cytosol] | several | - | g.213837.CDS.2520 and unknown genes | -
GAMpts: D-glucosamine transport via PEP:Pyr PTS | D-Glucosamine [extracellular space] + Phosphoenolpyruvate [cytosol] => D-Glucosamine 6-phosphate [cytosol] + pyruvate [cytosol] | several | - | g.213837.CDS.2520 and unknown gene | -
GBBTNabc: gbbtn[c] ABC transport | ATP [cytosol] + gamma-butyrobetaine [extracellular space] + Water [cytosol] => ADP [cytosol] + gamma-butyrobetaine [cytosol] + proton [cytosol] + hydrogenphosphate [cytosol] | several | - | (g.213837.CDS.2403 or g.213837.CDS.1479) and (g.213837.CDS.2329 or g.213837.CDS.1327) and (g.213837.CDS.1479 or g.213837.CDS.2443) | -
GCALDt: Glycoaldehydye reversible transport | glycolaldehyde [extracellular space] <=> glycolaldehyde [cytosol] | several | - | - | -
GLCabc: D-glucose transport via ABC system | ATP [cytosol] + D-glucose [extracellular space] + Water [cytosol] => ADP [cytosol] + D-glucose [cytosol] + proton [cytosol] + hydrogenphosphate [cytosol] | several | 3.6.3.17 | g.213837.CDS.3428 | -
GLCpts: D-glucose transport via PEP:Pyr PTS | D-glucose [extracellular space] + Phosphoenolpyruvate [cytosol] => D-Glucose 6-phosphate [cytosol] + pyruvate [cytosol] | several | - | (unknown gene and g.213837.CDS.4078 and unknown genes and g.213837.CDS.4078 and g.213837.CDS.2520 and unknown genes or (g.213837.CDS.3616 and g.213837.CDS.3616) | -
GLNabc: L-glutamine transport via ABC system | ATP [cytosol] + L-glutamine [extracellular space] + Water [cytosol] => ADP [cytosol] + L-glutamine [cytosol] + proton [cytosol] + hydrogenphosphate [cytosol] | several | 3.6.3.21 | unknown gene and g.213837.CDS.1391 and g.213837.CDS.447 | -
GLNt2r: L-glutamine reversible transport via proton symport | L-glutamine [extracellular space] + proton [extracellular space] <=> L-glutamine [cytosol] + proton [cytosol] | several | - | - | -
GLNt4: Transport of L-Glutamine  via Sodium Symport, Reversible | L-glutamine [extracellular space] + Sodium [extracellular space] => L-glutamine [cytosol] + Sodium [cytosol] | several | - | g.213837.CDS.852 | -
GLUt2r: L-glutamate transport via proton symport, reversible | L-glutamate(1-) [extracellular space] + proton [extracellular space] <=> L-glutamate(1-) [cytosol] + proton [cytosol] | several | - | g.213837.CDS.4734 or (g.213837.CDS.1488 or g.213837.CDS.4155) | -
GLYASNabc: Glycyl-L-asparagine transport via ABC system | ATP [cytosol] + Glycyl-L-asparagine [extracellular space] + Water [cytosol] => ADP [cytosol] + Glycyl-L-asparagine [cytosol] + proton [cytosol] + hydrogenphosphate [cytosol] | several | - | (g.213837.CDS.4553 or g.213837.CDS.617 or g.213837.CDS.5097 or g.213837.CDS.3567) or (g.213837.CDS.3494 or g.213837.CDS.4414 or g.213837.CDS.3332 or g.213837.CDS.623 or g.213837.CDS.4864 or g.213837.CDS.5212 or g.213837.CDS.1449) or (g.213837.CDS.3885 or g.213837.CDS.4782 or g.213837.CDS.5173 or g.213837.CDS.519) or (g.213837.CDS.4326 or g.213837.CDS.743 or g.213837.CDS.1413 or g.213837.CDS.387 or g.213837.CDS.1179 or g.213837.CDS.3982 or g.213837.CDS.5180 or g.213837.CDS.5622 or g.213837.CDS.4259 or g.213837.CDS.5189 or g.213837.CDS.1906 or g.213837.CDS.4697 or g.213837.CDS.4845 or g.213837.CDS.3784 or g.213837.CDS.5592) | -
GLYASPabc: Glycyl-L-aspartate transport via ABC system | ATP [cytosol] + Glycyl-L-aspartate [extracellular space] + Water [cytosol] => ADP [cytosol] + Glycyl-L-aspartate [cytosol] + proton [cytosol] + hydrogenphosphate [cytosol] | several | - | (g.213837.CDS.3567 or g.213837.CDS.4553 or g.213837.CDS.5097 or g.213837.CDS.617) or (g.213837.CDS.5212 or g.213837.CDS.4864 or g.213837.CDS.623 or g.213837.CDS.1449 or g.213837.CDS.3332 or g.213837.CDS.4414 or g.213837.CDS.3494) or (g.213837.CDS.519 or g.213837.CDS.4782 or g.213837.CDS.5173 or g.213837.CDS.3885) or (g.213837.CDS.1179 or g.213837.CDS.3982 or g.213837.CDS.5180 or g.213837.CDS.4326 or g.213837.CDS.1413 or g.213837.CDS.387 or g.213837.CDS.743 or g.213837.CDS.5592 or g.213837.CDS.3784 or g.213837.CDS.4845 or g.213837.CDS.4259 or g.213837.CDS.5622 or g.213837.CDS.1906 or g.213837.CDS.4697 or g.213837.CDS.5189) | -
GLYBabc: Glycine betaine transport via ABC system | ATP [cytosol] + glycine betaine [extracellular space] + Water [cytosol] => ADP [cytosol] + glycine betaine [cytosol] + proton [cytosol] + hydrogenphosphate [cytosol] | several | - | ((g.213837.CDS.2403 or g.213837.CDS.1479) and (g.213837.CDS.2329 or g.213837.CDS.1327) and (g.213837.CDS.1479 or g.213837.CDS.2443)) or (g.213837.CDS.1327 or g.213837.CDS.2329) | -
GLYBt2r: Glycine betaine transport via proton symport, reversible | glycine betaine [extracellular space] + proton [extracellular space] <=> glycine betaine [cytosol] + proton [cytosol] | several | - | g.213837.CDS.2866 or g.213837.CDS.458 | -
GLYC3Pabc: sn-Glycerol 3-phosphate transport via ABC system | ATP [cytosol] + Glycerol 3-phosphate [extracellular space] + Water [cytosol] => ADP [cytosol] + Glycerol 3-phosphate [cytosol] + proton [cytosol] + hydrogenphosphate [cytosol] | several | 3.6.3.20 | g.213837.CDS.2974 or g.213837.CDS.2694 or g.213837.CDS.2856 or g.213837.CDS.2089 | -
GLYC3Pt: glycerol-3-phosphate transport in via proton symport | Glycerol 3-phosphate [extracellular space] + proton [extracellular space] <=> Glycerol 3-phosphate [cytosol] + proton [cytosol] | several | - | g.213837.CDS.1535 | -
GLYCYSabc: Gly-Cys ABC transporter | ATP [cytosol] + Gly-Cys [extracellular space] + Water [cytosol] => ADP [cytosol] + Gly-Cys [cytosol] + proton [cytosol] + hydrogenphosphate [cytosol] | several | - | (g.213837.CDS.3567 or g.213837.CDS.5097 or g.213837.CDS.617 or g.213837.CDS.4553) or (g.213837.CDS.4414 or g.213837.CDS.3494 or g.213837.CDS.4864 or g.213837.CDS.623 or g.213837.CDS.1449 or g.213837.CDS.5212 or g.213837.CDS.3332) or (g.213837.CDS.3885 or g.213837.CDS.5173 or g.213837.CDS.4782 or g.213837.CDS.519) or (g.213837.CDS.387 or g.213837.CDS.1413 or g.213837.CDS.743 or g.213837.CDS.4326 or g.213837.CDS.5180 or g.213837.CDS.1179 or g.213837.CDS.3982 or g.213837.CDS.1906 or g.213837.CDS.4697 or g.213837.CDS.5189 or g.213837.CDS.4259 or g.213837.CDS.5622 or g.213837.CDS.5592 or g.213837.CDS.3784 or g.213837.CDS.4845) | -
GLYCt: Glycerol Transport via Channel | Glycerol [cytosol] <=> Glycerol [extracellular space] | several | - | g.213837.CDS.2635 | -
GLYGLNabc: Glycyl-L-glutamine transport via ABC system | ATP [cytosol] + Glycyl-L-glutamine [extracellular space] + Water [cytosol] => ADP [cytosol] + Glycyl-L-glutamine [cytosol] + proton [cytosol] + hydrogenphosphate [cytosol] | several | - | (g.213837.CDS.617 or g.213837.CDS.5097 or g.213837.CDS.4553 or g.213837.CDS.3567) or (g.213837.CDS.4414 or g.213837.CDS.3494 or g.213837.CDS.1449 or g.213837.CDS.4864 or g.213837.CDS.623 or g.213837.CDS.5212 or g.213837.CDS.3332) or (g.213837.CDS.4782 or g.213837.CDS.5173 or g.213837.CDS.3885 or g.213837.CDS.519) or (g.213837.CDS.4259 or g.213837.CDS.5622 or g.213837.CDS.4697 or g.213837.CDS.1906 or g.213837.CDS.5189 or g.213837.CDS.3784 or g.213837.CDS.5592 or g.213837.CDS.4845 or g.213837.CDS.4326 or g.213837.CDS.1413 or g.213837.CDS.387 or g.213837.CDS.743 or g.213837.CDS.3982 or g.213837.CDS.1179 or g.213837.CDS.5180) | -
GLYGLUabc: Glycyl-L-glutamate transport via ABC system | ATP [cytosol] + Glycyl-L-glutamate [extracellular space] + Water [cytosol] => ADP [cytosol] + Glycyl-L-glutamate [cytosol] + proton [cytosol] + hydrogenphosphate [cytosol] | several | - | (g.213837.CDS.4553 or g.213837.CDS.5097 or g.213837.CDS.617 or g.213837.CDS.3567) or (g.213837.CDS.3332 or g.213837.CDS.4864 or g.213837.CDS.5212 or g.213837.CDS.623 or g.213837.CDS.1449 or g.213837.CDS.3494 or g.213837.CDS.4414) or (g.213837.CDS.3885 or g.213837.CDS.4782 or g.213837.CDS.5173 or g.213837.CDS.519) or (g.213837.CDS.4259 or g.213837.CDS.5622 or g.213837.CDS.1906 or g.213837.CDS.4697 or g.213837.CDS.5189 or g.213837.CDS.5592 or g.213837.CDS.3784 or g.213837.CDS.4845 or g.213837.CDS.4326 or g.213837.CDS.387 or g.213837.CDS.1413 or g.213837.CDS.743 or g.213837.CDS.3982 or g.213837.CDS.1179 or g.213837.CDS.5180) | -